Pathway: Cationic antimicrobial peptide (CAMP) resistance - Bacillus thuringiensis HD1011
KEGG pathway btw01503
Organism: Bacillus thuringiensis HD1011 (Prokaryotes > Bacteria > Bacilli > Bacillus)
Genes are placed on KEGG's reference pathway by orthology. The organism may not use every step.
Class: Human Diseases > Drug resistance: antimicrobial

## Interactions and regulation (reference wiring, genes placed by orthology)
  Key: -> activation, -| inhibition, => induced expression, =| repressed expression, --- binding, -+- dissociation, ..> indirect effect, -/- lost interaction, ... state change.
  dltD --- dltB
  dltC --- D-Alanine

## Genes
  cwlD (BF38_1384): N-acetylmuramoyl-L-alanine amidase CwlD [K01448; EC 3.5.1.28]
  BF38_2146: hypothetical protein [K01448; EC 3.5.1.28]
  BF38_2982: hypothetical protein [K01448; EC 3.5.1.28]
  BF38_3623: N-acetylmuramoyl-L-alanine amidase family protein [K01448; EC 3.5.1.28]
  BF38_3714: hypothetical protein [K01448; EC 3.5.1.28]
  BF38_2015: L,D-transpeptidase catalytic domain protein [K19236]
  BF38_5319: L,D-transpeptidase catalytic domain protein [K19236]
  dltA (BF38_2592): D-alanine--poly(phosphoribitol) ligase, subunit 1 [K03367; EC 6.1.1.13]
  dltB (BF38_2591): D-alanyl-lipoteichoic acid biosynthesis protein DltB [K03739]
  dltC (BF38_2590): D-alanine--poly(phosphoribitol) ligase, subunit 2 [K14188; EC 6.1.1.13]
  dltD (BF38_2589): D-alanyl-lipoteichoic acid biosynthesis protein DltD [K03740]
  dltD (BF38_4014): D-alanyl-lipoteichoic acid biosynthesis protein DltD [K03740]
  mprF (BF38_2684): phosphatidylglycerol lysyltransferase [K14205; EC 2.3.2.3]
